One subsystem of fisetin_model (AndrasHartmann/OptPipe), a genome-scale metabolic model of an organism or community that the file does not name: 10 reactions and 9 genes.

1. gltA
   H2O + Acetyl-CoA + Oxaloacetate → CoA + Citrate  (cytoplasm)
   Genes: gltA

2. acnA
   Citrate ⇌ H2O + acn  (cytoplasm)
   Genes: acn

3. acnB
   H2O + acn ⇌ Isocitrate  (cytoplasm)
   Genes: acn

4. icd
   NADP+ + Isocitrate ⇌ H+ + NADPH + CO2 + 2-Oxoglutarate  (cytoplasm)
   Genes: icd

5. odhA
   NAD+ + CoA + 2-Oxoglutarate → H+ + NADH + CO2 + Succinyl-CoA  (cytoplasm)
   Genes: odhA

6. sucD
   3 H+ + ADP C10H12N5O10P2 + Phosphate + Succinyl-CoA → ATP C10H12N5O13P3 + CoA + suc  (cytoplasm)
   Genes: sucD

7. sdhCAB
   2 H+ [extracellular] + Ubiquinone-8 [cytoplasm] + suc [cytoplasm] ⇌ 2 H+ [cytoplasm] + Ubiquinol-8 [cytoplasm] + Fumarate [cytoplasm]
   Genes: sdhCAB

8. fumC
   H2O + Fumarate ⇌ L-Malate  (cytoplasm)
   Genes: fumC

9. mqo
   L-Malate + Ubiquinone-8 → Ubiquinol-8 + Oxaloacetate  (cytoplasm)
   Genes: mqo

10. mdh
   H+ + NADH + Oxaloacetate → NAD+ + L-Malate  (cytoplasm)
   Genes: mdh

Subsystem: Citric Acid Cycle